Path2Models BMID000000141396: Glyoxylate and dicarboxylate metabolism
Organism: Liberibacter asiaticus (strain psy62)
8 reactions and 8 genes.
The model assigns no subsystems; reactions are grouped by the KEGG pathway of their KEGG reaction, so a group may be only a fragment of its pathway. Arrows are two-way because the pipeline did not curate directions.

1. isocitrate hydro-lyase (cis-aconitate-forming) (MNXR30609_i), EC 4.2.1.3
   H2O + cis-aconitate(3-) ⇌ isocitrate(3-)  (intracellular)
   Genes: CLIBASIA_01680

2. citrate hydro-lyase (cis-aconitate-forming) (MNXR443_i), EC 4.2.1.3, 4.2.1.4
   H2O + cis-aconitate(3-) ⇌ citrate  (intracellular)
   Genes: CLIBASIA_01680

3. acetyl-CoA:oxaloacetate C-acetyltransferase (thioester-hydrolysing) (MNXR1298_i), EC 2.3.3.1, 2.3.3.3, 4.1.3.7
   H2O + acetyl-CoA(4-) + oxaloacetate ⇌ H(+) + CoA + citrate  (intracellular)
   Genes: CLIBASIA_01200

4. (S)-malate:NAD+ oxidoreductase (MNXR3464_i), EC 1.1.1.299, 1.1.1.37, 1.1.1.38
   H(+) + NADH(2-) + oxaloacetate ⇌ NAD(+) + (S)-malate  (intracellular)
   Genes: CLIBASIA_04750

5. L-Glutamate:ammonia ligase (ADP-forming) (MNXR32767_i), EC 6.3.1.2
   H(+) + L-glutamine zwitterion + ADP + phosphate ⇌ NH4(+) + ATP + L-glutamate  (intracellular)
   Genes: CLIBASIA_00340 or CLIBASIA_01950 or CLIBASIA_00345

6. 10-Formyltetrahydrofolate amidohydrolase (MNXR2317_i), EC 3.5.1.10
   H2O + 10-formyltetrahydrofolate(2-) ⇌ H(+) + formate + (6S)-5,6,7,8-tetrahydrofolate  (intracellular)
   Genes: CLIBASIA_04050

7. 5,10-Methylenetetrahydrofolate:glycine hydroxymethyltransferase (MNXR2619_i), EC 2.1.2.1
   (6R)-5,10-methylenetetrahydrofolate + H2O + glycine ⇌ L-serine + (6S)-5,6,7,8-tetrahydrofolate  (intracellular)
   Genes: CLIBASIA_01170

8. L-Serine:glyoxylate aminotransferase (MNXR5465_i), EC 2.6.1.45
   L-serine + glyoxylate ⇌ glycine + 3-hydroxypyruvate  (intracellular)
   Genes: CLIBASIA_01170